Pathway: Fructose and mannose metabolism - Streptococcus agalactiae CJB111
KEGG pathway sagj00051
Organism: Streptococcus agalactiae CJB111 (Prokaryotes > Bacteria > Bacilli > Streptococcus)
The steps and any description are KEGG's general ones. This genome's genes are matched to them by orthology.
Class: Metabolism > Carbohydrate metabolism

## Reactions
  D-Fructose 6-phosphate <=> D-Mannose 6-phosphate. D-Mannose 6-phosphate <=> D-Fructose 6-phosphate (R00772, EC 5.3.1.8). Catalysed by mannose-6-phosphate isomerase: manA (ID870_01300).
  D-Fructose => D-Fructose 6-phosphate. ATP + D-Fructose <=> ADP + D-Fructose 6-phosphate (R00760, EC 2.7.1.4). Catalysed by fructokinase: ID870_01295.
  D-Fructose 6-phosphate => D-Fructose 1,6-bisphosphate. ATP + D-Fructose 6-phosphate <=> ADP + D-Fructose 1,6-bisphosphate (R00756, EC 2.7.1.11). Catalysed by 6-phosphofructokinase 1: pfkA (ID870_04720).
  D-Fructose 1,6-bisphosphate => D-Fructose 6-phosphate. D-Fructose 1,6-bisphosphate + H2O <=> D-Fructose 6-phosphate + Orthophosphate (R00762, EC 3.1.3.11). Catalysed by fructose-1,6-bisphosphatase III: ID870_06690.
  D-Fructose 1,6-bisphosphate <=> D-Glyceraldehyde 3-phosphate. D-Fructose 1,6-bisphosphate <=> Glycerone phosphate + D-Glyceraldehyde 3-phosphate (R01068, EC 4.1.2.13). Catalysed by fructose-bisphosphate aldolase, class II: ID870_08810.
  D-Glyceraldehyde 3-phosphate <=> Glycerone phosphate (R01015, EC 5.3.1.1). Catalysed by triosephosphate isomerase (TIM): ID870_05465.
  D-Fructose 1-phosphate <=> Glycerone phosphate + D-Glyceraldehyde (R02568, EC 4.1.2.13). Catalysed by fructose-bisphosphate aldolase, class II: ID870_08810.
  D-Fructose 1-phosphate => D-Fructose 1,6-bisphosphate. ATP + D-Fructose 1-phosphate <=> ADP + D-Fructose 1,6-bisphosphate (R13203, EC 2.7.1.56). Catalysed by 1-phosphofructokinase: pfkB (ID870_02910).
  D-Fructose => D-Fructose 1-phosphate. Protein N(pi)-phospho-L-histidine + D-Fructose <=> Protein histidine + D-Fructose 1-phosphate (R03232, EC 2.7.1.202). Catalysed by fructose PTS system EIIA component: ID870_00995; fructose PTS system EIIB component: ID870_00990; fructose PTS system EIIBC or EIIC component: ID870_01000, ID870_02915.
  D-Mannose => D-Mannose 6-phosphate. Protein N(pi)-phospho-L-histidine + D-Mannose <=> Protein histidine + D-Mannose 6-phosphate (R02630, EC 2.7.1.191). Catalysed by mannose PTS system EIIA component: ID870_00185; mannose PTS system EIIAB component: manX (ID870_07525); mannose PTS system EIIC component: ID870_07530; mannose PTS system EIID component: ID870_00200, ID870_07535.
  D-Allulose 6-phosphate <=> D-Fructose 6-phosphate (R09031, EC 5.1.3.-). Catalysed by D-allulose-6-phosphate 3-epimerase: ID870_01005.
